One subsystem of Model Exported from COBRA Toolbox (hongzhonglu/yeast_GEM_multi_omics_analysis), a genome-scale metabolic model of Saccharomyces cerevisiae S288C: 18 reactions and 21 genes.

reaction | equation | compartment | EC | gene rule | PMID
alcohol acetyltransferase (hexanol) | acetyl-CoA + hexanol <-> CoA + hexyl acetate | cytoplasm | - | ATF2 [YGR177C] or ATF1 [YOR377W] or EAT1 [YGR015C] | -
mitochondrial ethanol O-acetyltransferase | acetyl-CoA + ethanol -> CoA + ethyl acetate | cytoplasm | - | EAT1 [YGR015C] | -
pyruvate decarboxylase (aldedyde-forming) | 2-oxobutanoate + H+ -> CO2 + propanal | cytoplasm | - | PDC6 [YGR087C] or PDC1 [YLR044C] or PDC5 [YLR134W] | -
aldehyde dehydrogenase (1-propanol, NAD) | H+ + NADH + propanal -> NAD + propanol | cytoplasm | - | ADH5 [YBR145W] or SFA1 [YDL168W] or ADH1 [YOL086C] | -
alcohol acetyltransferase (propanol) | acetyl-CoA + propanol -> CoA + propyl acetate | cytoplasm | - | ATF2 [YGR177C] or ATF1 [YOR377W] or EAT1 [YGR015C] | -
aldehyde dehydrogenase (1-propanol, NADP) | H+ + NADPH + propanal -> NADP(+) + propanol | cytoplasm | - | ADH7 [YCR105W] or YPR1 [YDR368W] or ADH6 [YMR318C] | -
aldehyde dehydrogenase | H2O + NAD + propanal <-> H+ + NADH + propionate | cytoplasm | - | ALD2 [YMR170C] or ALD3 [YMR169C] or ALD4 [YOR374W] | -
2-oxo acid decarboxylase | 4-methylthio-2-oxobutanoate + H+ <-> CO2 + methional | cytoplasm | - | ARO9 [YHR137W] | -
aldehyde dehydrogenase (methionol, NAD) | H+ + NADH + methional -> NAD + methionol | cytoplasm | - | ADH5 [YBR145W] or SFA1 [YDL168W] or ADH1 [YOL086C] | -
alcohol acetyltransferase (methionol) | acetyl-CoA + methionol -> CoA + methionyl acetate | cytoplasm | - | ATF2 [YGR177C] or ATF1 [YOR377W] or EAT1 [YGR015C] | -
aldehyde dehydrogenase (methionol, NADP) | H+ + NADPH + methional -> NADP(+) + methionol | cytoplasm | - | ADH7 [YCR105W] or YPR1 [YDR368W] or ADH6 [YMR318C] | -
pyruvate decarboxylase (hydroxy-phenyl) | 3-(4-hydroxyphenyl)pyruvate + H+ -> CO2 + (4-hydroxyphenyl)acetaldehyde | cytoplasm | - | PDC6 [YGR087C] or PDC1 [YLR044C] or PDC5 [YLR134W] | -
aldehyde dehydrogenase (tyrosol, NAD) | H+ + NADH + (4-hydroxyphenyl)acetaldehyde -> NAD + tyrosol | cytoplasm | - | ADH5 [YBR145W] or SFA1 [YDL168W] or ADH1 [YOL086C] | -
alcohol acetyltransferase (tyrosol) | acetyl-CoA + tyrosol -> CoA + tyrosyl acetate | cytoplasm | - | ATF2 [YGR177C] or ATF1 [YOR377W] or EAT1 [YGR015C] | -
aldehyde dehydrogenase (tyrosol, NADP) | H+ + NADPH + (4-hydroxyphenyl)acetaldehyde -> NADP(+) + tyrosol | cytoplasm | - | ADH7 [YCR105W] or YPR1 [YDR368W] or ADH6 [YMR318C] | -
short-chain-fatty-acid-CoA ligase (propionate) | ATP + CoA + propionate <-> AMP + diphosphate + propionyl-CoA | cytoplasm | - | FAA1 [YOR317W] or FAA2 [YER015W] or FAA3 [YIL009W] or FAA4 [YMR246W] | -
isobutyraldehyde dehydrogenase, c | H2O + isobutyraldehyde + NAD <-> 2 H+ + NADH + isobutyrate | cytoplasm | - | ALD4 [YOR374W] or ALD6 [YPL061W] | -
2-methylbutanal dehydrogenase, c | 2-methylbutanal + H2O + NAD <-> 2 H+ + NADH + 2-methylbutyrate | cytoplasm | - | ALD4 [YOR374W] or ALD6 [YPL061W] | -

Subsystem: Fatty acid ester pathway